SRR9275549.asm1 (Gibbons-Lab/2021_microbiome_course_data): genome-scale metabolic model of an organism or community that the file does not name
File SRR9275549.asm1.xml.gz in the GitHub repository Gibbons-Lab/2021_microbiome_course_data.
Description: This model was built with CarveMe version 1.5.1

The model has 2577 reactions, 1575 metabolites and 706 genes. Metabolites by compartment: cytosol 1054, periplasm 267, extracellular space 254.
The model file names no subsystems; reactions are grouped by the subsystem or pathway that their identifiers have in BiGG, VMH, KEGG or MetaCyc, so a group may be only a fragment of its pathway.

Subsystems (reactions, genes):
- Exchange and demand reactions: 247, 0
- Transport, Inner Membrane: 218, 72
- Transport: 138, 87
- Alternate Carbon Metabolism: 127, 99
- Cofactor and Prosthetic Group Biosynthesis: 123, 104
- Nucleotide Salvage Pathway: 116, 67
- Transport, Outer Membrane Porin: 106, 4
- Glycerophospholipid metabolism: 99, 13
- PHAs Metabolism: 94, 3
- Inorganic Ion Transport and Metabolism: 59, 49
- Transport, Outer Membrane: 53, 9
- Reactions with no subsystem: 47, 34
- Nucleotide Metabolism: 46, 16
- Cell Envelope Biosynthesis: 43, 34
- Transport, extracellular: 41, 29
- Arginine and proline metabolism: 40, 23
- Amino Acid Metabolism: 34, 24
- Fatty Acid Metabolism: 34, 11
- Murein Recycling: 29, 15
- Glycolysis / Gluconeogenesis: 29, 43
- Purine and Pyrimidine Biosynthesis: 28, 32
- Methionine Metabolism: 28, 21
- Oxidative Phosphorylation: 25, 32
- Membrane Lipid Metabolism: 24, 11
- Valine, leucine, and isoleucine metabolism: 22, 18
- Tyrosine, Tryptophan, and Phenylalanine Metabolism: 22, 26
- Cofactor and Prosthetic Group Metabolism: 21, 23
- Folate Metabolism: 19, 21
- Pyrimidine metabolism: 19, 7
- Histidine metabolism: 18, 17
- Butanoate metabolism: 17, 18
- Pyruvate metabolism: 17, 23
- Amino acids and related molecules: 17, 11
- Transport, solvent extrusion: 17, 7
- Cysteine Metabolism: 16, 24
- Threonine and Lysine Metabolism: 16, 19
- Citric Acid Cycle: 15, 15
- Pentose phosphate pathway: 15, 17
- Glycine and Serine Metabolism: 13, 17
- Nitrogen metabolism: 12, 9
- Carbohydrates and related molecules: 12, 6
- Murein Biosynthesis: 11, 5
- Purine metabolism: 11, 7
- Xenobiotic tolerance: 11, 4
- Glycine, serine and threonine metabolism: 10, 10
- ATP-driven transport: 10, 7
- Transport of unknown mechanism: 9, 1
- Alanine and Aspartate Metabolism: 9, 15
- Valine, leucine and isoleucine degradation: 9, 5
- Carbohydrate Metabolism: 8, 5
- Nucleotides: 8, 8
- Iron uptake and metabolism: 8, 2
- Glutamate metabolism: 8, 16
- Metabolite Repair: 8, 2
- Central Metabolism: 7, 8
- Nucleotides and nucleic acids: 7, 3
- Alternate Carbon, Levulinate Metabolism: 7, 2
- Lipids: 7, 7
- Vitamins and Cofactor Biosynthesis: 7, 5
- Aromatic Compound degradation: 7, 7
- Starch and sucrose metabolism: 7, 7
- Fatty acid activation: 7, 7
- Mannan Metabolism: 7, 1
- Aromatic Compounds Degradation, B Ketoadipate pathway: 6, 0
- Fatty Acid Degradation: 6, 8
- Propanoate metabolism: 6, 6
- Alternate Carbon and Nitrogen source, Amines and Polyamines Metabolism: 6, 2
- Fructose and mannose metabolism: 6, 8
- Galactose metabolism: 6, 5
- NAD Metabolism: 6, 4
- Polyprenyl Metabolism: 6, 4
- Transport, ABC system: 5, 4
- Glyoxylate Metabolism: 5, 4
- 4 hydroxyphenylacetate catabolism: 5, 1
- Lysine biosynthesis: 5, 4
- Methylglyoxal Metabolism: 5, 6
- Energy Production and Conversion: 5, 4
- Redox Metabolism: 5, 6
- Pyrimidine catabolism: 5, 5
- Secondary transporters: 5, 6
- Glyoxylate and dicarboxylate metabolism: 5, 6
- Folate biosynthesis: 5, 3
- Xylan Metabolism: 5, 3
- Anaplerotic Reactions: 5, 6
- Selenoamino acid metabolism: 4, 5
- Alginate biosynthesis: 4, 2
- Heavy Metal Tolerance: 4, 1
- Sterol Biosynthesis: 4, 1
- Fatty acid synthesis: 4, 7
- TCA cycle: 4, 9
- Terpenoid backbone biosynthesis: 4, 3
- Lipid Metabolism: 4, 3
- Stickland Reaction: 4, 2
- Riboflavin metabolism: 3, 6
- Thiamine metabolism: 3, 2
- Sulfur metabolism: 3, 4
- Other Amino Acid Metabolism: 3, 2
- Phenylalanine, tyrosine and tryptophan biosynthesis: 3, 3
- Nicotinate and nicotinamide metabolism: 3, 2
- Membrane bioenergetics: 3, 4
- One carbon pool by folate: 3, 4
- Inositol phosphate metabolism: 3, 3
- Pantothenate and CoA biosynthesis: 2, 2
- Ubiquinone and other terpenoid-quinone biosynthesis: 2, 1
- Benzoate degradation: 2, 1
- Aromatic Acid Breakdown: 2, 2
- aminophosphonate metabolism: 2, 2
- Phosphonate and phosphinate metabolism: 2, 2
- Coenzymes and prosthetic groups: 2, 2
- Purine metabolism (De novo): 2, 2
- Glycerolipid metabolism: 2, 3
- Tryptophan metabolism: 2, 4
- beta-Alanine metabolism: 2, 2
- Phosphate and sulfur: 2, 0
- Oxidoreduction of electron transfer metabolites: 2, 2
- Cholesterol metabolism: 2, 3
- Putative Transporters: 2, 2
- Glucan Metabolism: 2, 1
- Glutathione metabolism: 2, 2
- Nitrite metabolism: 2, 2
- Tyrosine metabolism: 2, 1
- Amino acid metabolism: Valine, Leucine and Isoleucine biosynthesis: 2, 1
- Channel-type facilitator: 2, 5
- Cell Wall/Membrane/Envelope Metabolism: 2, 2
- Mannitol Metabolism: 2, 0
- Biomass and maintenance functions: 2, 2
- Gluconeogenesis: 2, 0
- Inorganic polyphosphates metabolism: 2, 1
- Aminosugar metabolism: 2, 4
- Alternate Carbon: 1, 1
- Urea cycle and metabolism of amino groups: 1, 1
- Cofactor and Prosthetic Group Biosynthesis, Thiamine Metabolism: 1, 0
- PHB byosynthesis: 1, 1
- Pentose and glucuronate interconversions: 1, 1
- Alternate Carbon, Butanediol Metabolism: 1, 1
- Vitamins & Cofactor Biosynthesis: 1, 0
- Amino acid metabolism: Cysteine and Methionine metabolism: 1, 1
- IMP Biosynthesis: 1, 2
- 1 2 Propanediol Catabolism: 1, 2
- Lysine degradation: 1, 0
- Alanine, aspartate and glutamate metabolism: 1, 1
- Cell Envelope Biosynthesis, Cellulose Metabolism: 1, 1
- Other function: 1, 1
- Alternate Carbon and Nitrogen source, D Amino acids Metabolism: 1, 0
- Alternate Carbon and Nitrogen source, Ectoine Metabolism: 1, 0
- Pyrimidine Biosynthesis: 1, 1
- Methionine Salvage: 1, 0
- Energy Metabolism: 1, 2
- Methane metabolism: 1, 2
- Vitamin B12 and protoheme metabolism: 1, 1
- Photorespiration/Glyoxylate Degredation: 1, 1
- Calvin cycle/Pentose phosphate pathway: 1, 0
- Phenylacetyl-CoA pathway: 1, 1
- Teichoic acid biosynthesis: 1, 1
- Sulfite metabolism: 1, 0
- Citrate cycle (TCA cycle): 1, 1
- Fatty acid elongation: 1, 5
- Laminarine Metabolism: 1, 1
- Membrane Metabolism: 1, 1
- Photosynthesis: 1, 1
- Cofactor and Prosthetic Group Biosynthesis, Terpenoid backbone biosynthesis: 1, 1
- Inositol Metabolism: 1, 1
- Cofactor biosynthesis: Folate biosynthesis: 1, 2
- Respiratory chain: 1, 6
- Other: 1, 0
- Porphyrin and chlorophyll metabolism: 1, 1
- Glycolysis: 1, 0
- Vitamin B6 metabolism: 1, 0
- Phenylalanine metabolism: 1, 0
- Aromatic Compounds Degradation, Phenylacetyl CoA Catabolom: 1, 1
- Glyoxylate Biosynthesis: 1, 0
- CoA Biosynthesis: 1, 1
- Translation: 1, 1
- ROS Detoxification: 1, 1
- Glycogen and sucrose metabolism: 1, 1
- FUM transport: 1, 1
- Thiamin Biosynthesis: 1, 1

Biomass reaction Biomass reaction: 0.000223 10-Formyltetrahydrofolate + 0.513689 L-Alanine + 0.000223 S-Adenosyl-L-methionine + 0.295792 L-Arginine + 0.241055 L-Asparagine + 0.241055 L-Aspartate + 54.1248 ATP + 0.005205 Calcium + 0.005205 Chloride + 0.000576 Coenzyme A + 0.0001 Co2+ + 0.133508 CTP + 0.000709 Copper + 0.09158 L-Cysteine + 0.026166 DATP + 0.027017 DCTP + 0.027017 DGTP + 0.026166 DTTP + 0.000223 Flavin adenine dinucleotide oxidized + 0.006715 Fe2+ + 0.007808 Iron (Fe3+) + 0.26316 L-Glutamine + 0.26316 L-Glutamate + 0.612638 Glycine + 0.215096 GTP + 48.6015 H2O + 0.094738 L-Histidine + 0.290529 L-Isoleucine + 0.195193 Potassium + 0.450531 L-Leucine + 0.343161 L-Lysine + 0.153686 L-Methionine + 0.008675 Magnesium + 0.000223 5,10-Methylenetetrahydrofolate + 0.000691 Manganese + 0.0001 Menaquinol 8 + 0.001831 Nicotinamide adenine dinucleotide + 0.000447 Nicotinamide adenine dinucleotide phosphate + 0.185265 L-Phenylalanine + 0.221055 L-Proline + 0.000223 Pyridoxal 5'-phosphate + 0.000223 Riboflavin C17H20N4O6 + 0.215792 L-Serine + 0.004338 Sulfate + 0.000223 5,6,7,8-Tetrahydrofolate + 0.000223 Thiamine diphosphate + 0.253687 L-Threonine + 0.056843 L-Tryptophan + 0.137896 L-Tyrosine + 0.1 Undecaprenyl-diphospho-N-acetylmuramoyl-(N-acetylglucosamine)-L-ala-D-glu-meso-2,6-diaminopimeloyl-D-ala-D-ala + 0.144104 UTP + 0.423162 L-Valine + 0.000341 Zinc => 53.95 ADP + 53.95 H+ + 53.9457 Phosphate + 0.773903 Diphosphate